One subsystem of Enterobacter-Hormaechei (paromita98/RECONSTRUCTION-OF-GENOME-SCALE-METABOLIC-MODEL), a genome-scale metabolic model of Enterobacter hormaechei: 56 reactions and 9 genes.

1. Dodecanoyl-[acyl-carrier protein]:malonyl-CoA C-acyltransferase(decarboxylating, oxoacyl- and enoyl-reducing), EC 1.3.1.9
   H+ + NADH + (2E)-Dodecenoyl-[acp] → NAD + Dodecanoyl-ACP  (cytosol)
   Genes: NZ_CP035385_1_2596320_2597096 or NZ_CP035385_1_2785004_2783322
   KEGG R04724; MetaNetX MNXR109080

2. dodecanoyl-[acyl-carrier-protein]:malonyl-[acyl-carrier-protein] C-acyltransferase (decarboxylating), EC 2.3.1.179, 2.3.1.41
   H+ + Dodecanoyl-ACP + Malonyl-acyl-carrierprotein- → CO2 + 3-oxotetradecanoyl-acp + ACP  (cytosol)
   Genes: NZ_CP035385_1_1709717_1710667 or NZ_CP035385_1_1712845_1714083 or NZ_CP035385_1_2785004_2783322 or NZ_CP035385_1_3328157_3326952 or NZ_CP035385_1_4512008_4513222
   KEGG R04726; MetaNetX MNXR109082

3. (3R)-3-Hydroxytetradecanoyl-[acyl-carrier-protein]:NADP+ oxidoreductase, EC 1.1.1.100
   NADP + HMA ⇌ H+ + NADPH + 3-oxotetradecanoyl-acp  (cytosol)
   Genes: NZ_CP035385_1_1711628_1712359 or NZ_CP035385_1_2785004_2783322
   KEGG R04566; MetaNetX MNXR94944

4. (3R)-3-Hydroxybutanoyl-[acyl-carrier-protein] hydro-lyase, EC 4.2.1.59, 4.2.1.58, 4.2.1.60, 4.2.1.61
   (R)-3-Hydroxybutanoyl-[acyl-carrier protein] → H2O + But-2-enoyl-[acyl-carrier protein]  (cytosol)
   Genes: NZ_CP035385_1_1605070_1604555 or NZ_CP035385_1_828106_828558
   KEGG R04428; MetaNetX MNXR94886

5. Butyryl-[acyl-carrier protein]:malonyl-CoA C-acyltransferase(decarboxylating, oxoacyl- and enoyl-reducing), EC 1.3.1.9
   H+ + NADH + But-2-enoyl-[acyl-carrier protein] → NAD + Butyryl-ACP  (cytosol)
   Genes: NZ_CP035385_1_2596320_2597096 or NZ_CP035385_1_2785004_2783322
   KEGG R04429; MetaNetX MNXR108883

6. butyryl-[acyl-carrier protein]:malonyl-[acyl-carrier-protein] C-acyltransferase (decarboxylating), EC 2.3.1.179, 2.3.1.41
   H+ + Butyryl-ACP + Malonyl-acyl-carrierprotein- → CO2 + 3-Oxohexanoyl-[acp] + ACP  (cytosol)
   Genes: NZ_CP035385_1_1709717_1710667 or NZ_CP035385_1_1712845_1714083 or NZ_CP035385_1_2785004_2783322 or NZ_CP035385_1_3328157_3326952 or NZ_CP035385_1_4512008_4513222
   KEGG R04952; MetaNetX MNXR109245

7. (3R)-3-Hydroxyhexanoyl-[acyl-carrier-protein]:NADP+ oxidoreductase, EC 1.1.1.100
   NADP + D-3-Hydroxyhexanoyl-[acp] ⇌ H+ + NADPH + 3-Oxohexanoyl-[acp]  (cytosol)
   Genes: NZ_CP035385_1_1711628_1712359 or NZ_CP035385_1_2785004_2783322
   KEGG R04953; MetaNetX MNXR94952

8. 3-hydroxyacyl-[acyl-carrier-protein] dehydratase (n-C4:0), EC 4.2.1.59, 4.2.1.58, 4.2.1.60, 4.2.1.61
   (R)-3-Hydroxyacyl-[acyl-carrier protein] ⇌ H2O + But-2-enoyl-[acyl-carrier protein]  (cytosol)
   Genes: NZ_CP035385_1_1605070_1604555 or NZ_CP035385_1_828106_828558

9. (3R)-3-Hydroxybutanoyl-[acyl-carrier-protein] hydro-lyase, EC 4.2.1.59, 4.2.1.58, 4.2.1.60, 4.2.1.61
   D-3-Hydroxyhexanoyl-[acp] ⇌ H2O + (2E)-Hexenoyl-[acp]  (cytosol)
   Genes: NZ_CP035385_1_1605070_1604555 or NZ_CP035385_1_2785004_2783322 or NZ_CP035385_1_828106_828558
   KEGG R04954; MetaNetX MNXR94887

10. Hexanoyl-[acyl-carrier protein]:malonyl-CoA C-acyltransferase(decarboxylating, oxoacyl- and enoyl-reducing), EC 1.3.1.9
   H+ + NADH + (2E)-Hexenoyl-[acp] → NAD + Hexanoyl-ACP  (cytosol)
   Genes: NZ_CP035385_1_2596320_2597096 or NZ_CP035385_1_2785004_2783322
   KEGG R04955; MetaNetX MNXR109246

11. hexanoyl-[acyl-carrier protein]:malonyl-[acyl-carrier-protein] C-acyltransferase (decarboxylating), EC 2.3.1.179, 2.3.1.41
   H+ + Hexanoyl-ACP + Malonyl-acyl-carrierprotein- → CO2 + 3-oxooctanoyl-acp + ACP  (cytosol)
   Genes: NZ_CP035385_1_1709717_1710667 or NZ_CP035385_1_1712845_1714083 or NZ_CP035385_1_2785004_2783322 or NZ_CP035385_1_3328157_3326952 or NZ_CP035385_1_4512008_4513222
   KEGG R04957; MetaNetX MNXR109248

12. (3R)-3-Hydroxyoctanoyl-[acyl-carrier-protein]:NADP+ oxidoreductase, EC 1.1.1.100
   NADP + (R)-3-Hydroxyoctanoyl-[acyl-carrier protein] ⇌ H+ + NADPH + 3-oxooctanoyl-acp  (cytosol)
   Genes: NZ_CP035385_1_1711628_1712359 or NZ_CP035385_1_2785004_2783322
   KEGG R04536; MetaNetX MNXR94953

13. (3R)-3-Hydroxypalmitoyl-[acyl-carrier-protein] hydro-lyase, EC 4.2.1.59, 4.2.1.58, 4.2.1.60, 4.2.1.61
   R-3-hydroxypalmitoyl-acyl-carrierprotein- ⇌ H2O + (2E)-Hexadecenoyl-[acp]  (cytosol)
   Genes: NZ_CP035385_1_1605070_1604555 or NZ_CP035385_1_2785004_2783322 or NZ_CP035385_1_828106_828558
   KEGG R04544; MetaNetX MNXR94881

14. Hexadecanoyl-[acyl-carrier protein]:malonyl-CoA C-acyltransferase(decarboxylating, oxoacyl- and enoyl-reducing), EC 1.3.1.9
   H+ + NADH + (2E)-Hexadecenoyl-[acp] → NAD + hexadecanoyl-acp  (cytosol)
   Genes: NZ_CP035385_1_2596320_2597096 or NZ_CP035385_1_2785004_2783322
   KEGG R04969; MetaNetX MNXR109258

15. trans hexadecenoyl-[acp] reductase, EC 1.3.1.9
   H+ + NADH + (2E)-Hexadecenoyl-[acp] → NAD + Palmitoyl-ACP  (cytosol)
   Genes: NZ_CP035385_1_2596320_2597096

16. 3-oxoacyl-[acyl-carrier-protein] synthase (n-C18:0), EC 2.3.1.179, 2.3.1.41
   H+ + Malonyl-acyl-carrierprotein- + Palmitoyl-ACP → CO2 + ACP + 3-Oxooctadecanoyl-[acyl-carrier protein]  (cytosol)
   Genes: NZ_CP035385_1_1712845_1714083 or NZ_CP035385_1_3328157_3326952 or NZ_CP035385_1_4512008_4513222

17. 3-oxoacyl-[acyl-carrier-protein] reductase (n-C18:0), EC 1.1.1.100
   H+ + NADPH + 3-Oxooctadecanoyl-[acyl-carrier protein] ⇌ NADP + R-3-Hydroxyoctadecanoyl-acyl-carrierprotein-  (cytosol)
   Genes: NZ_CP035385_1_1711628_1712359

18. 3-hydroxyacyl-[acyl-carrier-protein] dehydratase (n-C18:0), EC 4.2.1.59, 4.2.1.58, 4.2.1.60, 4.2.1.61
   R-3-Hydroxyoctadecanoyl-acyl-carrierprotein- → H2O + trans-octadec-2-enoyl-[acyl-carrier protein]  (cytosol)
   Genes: NZ_CP035385_1_1605070_1604555 or NZ_CP035385_1_828106_828558
   KEGG R07764; MetaNetX MNXR94883

19. (3R)-3-Hydroxybutanoyl-[acyl-carrier-protein] hydro-lyase, EC 4.2.1.59, 4.2.1.58, 4.2.1.60, 4.2.1.61
   (R)-3-Hydroxyoctanoyl-[acyl-carrier protein] → H2O + (2E)-Octenoyl-[acp]  (cytosol)
   Genes: NZ_CP035385_1_1605070_1604555 or NZ_CP035385_1_2785004_2783322 or NZ_CP035385_1_828106_828558
   KEGG R04537; MetaNetX MNXR94888

20. Octanoyl-[acyl-carrier protein]:malonyl-CoA C-acyltransferase(decarboxylating, oxoacyl- and enoyl-reducing), EC 1.3.1.9
   H+ + NADH + (2E)-Octenoyl-[acp] → NAD + Octanoyl-ACP  (cytosol)
   Genes: NZ_CP035385_1_2596320_2597096 or NZ_CP035385_1_2785004_2783322
   KEGG R04958; MetaNetX MNXR109249

21. Octanoyl-[acyl-carrier protein]:malonyl-[acyl-carrier-protein] C-acyltransferase (decarboxylating), EC 2.3.1.179, 2.3.1.41
   H+ + Octanoyl-ACP + Malonyl-acyl-carrierprotein- → CO2 + 3-oxodecanoyl-acp + ACP  (cytosol)
   Genes: NZ_CP035385_1_1709717_1710667 or NZ_CP035385_1_1712845_1714083 or NZ_CP035385_1_2785004_2783322 or NZ_CP035385_1_3328157_3326952 or NZ_CP035385_1_4512008_4513222
   KEGG R04960; MetaNetX MNXR109251

22. (3R)-3-Hydroxydecanoyl-[acyl-carrier-protein]:NADP+ oxidoreductase, EC 1.1.1.100
   H+ + NADPH + 3-oxodecanoyl-acp → NADP + (R)-3-Hydroxydecanoyl-[acyl-carrier protein]  (cytosol)
   Genes: NZ_CP035385_1_1711628_1712359 or NZ_CP035385_1_2785004_2783322
   KEGG R04534; MetaNetX MNXR94941

23. (3R)-3-Hydroxybutanoyl-[acyl-carrier-protein] hydro-lyase, EC 4.2.1.59, 4.2.1.58, 4.2.1.60, 4.2.1.61
   (R)-3-Hydroxydecanoyl-[acyl-carrier protein] ⇌ H2O + (2E)-Decenoyl-[acp]  (cytosol)
   Genes: NZ_CP035385_1_1605070_1604555 or NZ_CP035385_1_2785004_2783322 or NZ_CP035385_1_828106_828558
   KEGG R04535; MetaNetX MNXR94876

24. Decanoyl-[acyl-carrier protein]:malonyl-CoA C-acyltransferase(decarboxylating, oxoacyl- and enoyl-reducing), EC 1.3.1.9
   H+ + NADH + (2E)-Decenoyl-[acp] → NAD + Decanoyl-ACP  (cytosol)
   Genes: NZ_CP035385_1_2596320_2597096 or NZ_CP035385_1_2785004_2783322
   KEGG R04961; MetaNetX MNXR109252

25. Decanoyl-[acyl-carrier protein]:malonyl-[acyl-carrier-protein] C-acyltransferase (decarboxylating), EC 2.3.1.179, 2.3.1.41
   H+ + Decanoyl-ACP + Malonyl-acyl-carrierprotein- → CO2 + 3-oxododecanoyl-acp + ACP  (cytosol)
   Genes: NZ_CP035385_1_1709717_1710667 or NZ_CP035385_1_1712845_1714083 or NZ_CP035385_1_2785004_2783322 or NZ_CP035385_1_3328157_3326952 or NZ_CP035385_1_4512008_4513222
   KEGG R04963; MetaNetX MNXR109254

26. (3R)-3-Hydroxydodecanoyl-[acyl-carrier-protein]:NADP+ oxidoreductase, EC 1.1.1.100
   NADP + D-3-Hydroxydodecanoyl-[acp] ⇌ H+ + NADPH + 3-oxododecanoyl-acp  (cytosol)
   Genes: NZ_CP035385_1_1711628_1712359 or NZ_CP035385_1_2785004_2783322
   KEGG R04964; MetaNetX MNXR94942

27. (3R)-3-Hydroxypalmitoyl-[acyl-carrier-protein] hydro-lyase, EC 4.2.1.59, 4.2.1.58, 4.2.1.60, 4.2.1.61
   HMA ⇌ H2O + (2E)-Tetradecenoyl-[acp]  (cytosol)
   Genes: NZ_CP035385_1_1605070_1604555 or NZ_CP035385_1_2785004_2783322 or NZ_CP035385_1_828106_828558
   KEGG R04568; MetaNetX MNXR94879

28. Tetradecanoyl-[acyl-carrier protein]:malonyl-CoA C-acyltransferase(decarboxylating, oxoacyl- and enoyl-reducing), EC 1.3.1.9
   H+ + NADH + (2E)-Tetradecenoyl-[acp] → NAD + Myristoyl-ACP  (cytosol)
   Genes: NZ_CP035385_1_2596320_2597096 or NZ_CP035385_1_2785004_2783322
   KEGG R04966; MetaNetX MNXR109255

29. Tetradecanoyl-[acyl-carrier protein]:malonyl-[acyl-carrier-protein] C-acyltransferase (decarboxylating), EC 2.3.1.179, 2.3.1.41
   H+ + Myristoyl-ACP + Malonyl-acyl-carrierprotein- → CO2 + 3-oxohexadecanoyl-acp + ACP  (cytosol)
   Genes: NZ_CP035385_1_1709717_1710667 or NZ_CP035385_1_1712845_1714083 or NZ_CP035385_1_2785004_2783322 or NZ_CP035385_1_3328157_3326952 or NZ_CP035385_1_4512008_4513222
   KEGG R04968; MetaNetX MNXR109257

30. (3R)-3-Hydroxypalmitoyl-[acyl-carrier-protein]:NADP+ oxidoreductase, EC 1.1.1.100
   NADP + R-3-hydroxypalmitoyl-acyl-carrierprotein- ⇌ H+ + NADPH + 3-oxohexadecanoyl-acp  (cytosol)
   Genes: NZ_CP035385_1_1711628_1712359 or NZ_CP035385_1_2785004_2783322
   KEGG R04543; MetaNetX MNXR94946

31. (3R)-3-Hydroxybutanoyl-[acyl-carrier protein]:NADP+ oxidoreductase, EC 1.1.1.100
   NADP + (R)-3-Hydroxybutanoyl-[acyl-carrier protein] ⇌ H+ + NADPH + Acetoacetyl-ACP  (cytosol)
   Genes: NZ_CP035385_1_1711628_1712359 or NZ_CP035385_1_2785004_2783322
   KEGG R04533; MetaNetX MNXR94951

32. Acyl-[acyl-carrier-protein]:malonyl-[acyl-carrier-protein] C-acyltransferase (decarboxylating), EC 2.3.1.179, 2.3.1.41
   H+ + Malonyl-acyl-carrierprotein- + Acetyl-ACP → CO2 + Acetoacetyl-ACP + ACP  (cytosol)
   Genes: NZ_CP035385_1_1709717_1710667 or NZ_CP035385_1_1712845_1714083 or NZ_CP035385_1_2785004_2783322 or NZ_CP035385_1_3328157_3326952 or NZ_CP035385_1_4512008_4513222
   KEGG R04355; MetaNetX MNXR100912

33. acyl-[acyl-carrier-protein]:NAD+ oxidoreductase, EC 1.3.1.9
   H+ + NADH + trans-2,3-Dehydroacyl-[acyl-carrier protein] → NAD + Acyl-[acyl-carrier protein]  (cytosol)
   Genes: NZ_CP035385_1_2596320_2597096
   KEGG R01403; MetaNetX MNXR106970

34. (3R)-3-Hydroxypalmitoyl-[acyl-carrier protein] hydro-lyase, EC 4.2.1.59, 4.2.1.58, 4.2.1.60, 4.2.1.61
   R-3-hydroxypalmitoyl-acyl-carrierprotein- ⇌ H2O + 2-Hexadecenoyl-[acyl-carrier protein]  (cytosol)
   Genes: NZ_CP035385_1_1605070_1604555 or NZ_CP035385_1_828106_828558

35. rxn07579, EC 1.3.1.9
   H+ + NADH + (2E)-Octadecenoyl-[acp] → NAD + Stearoyl-[acyl-carrier protein]  (cytosol)
   Genes: NZ_CP035385_1_2596320_2597096
   KEGG R07765; MetaNetX MNXR111353

36. 3-oxoacyl-[acyl-carrier-protein] synthase (n-C12:1), EC 2.3.1.179, 2.3.1.41
   H+ + Malonyl-acyl-carrierprotein- + cis-dec-3-enoyl-[acyl-carrier protein] → CO2 + ACP + 3-oxo-cis-dodec-5-enoyl-[acyl-carrier protein]  (cytosol)
   Genes: NZ_CP035385_1_1712845_1714083 or NZ_CP035385_1_3328157_3326952 or NZ_CP035385_1_4512008_4513222

37. 3-oxoacyl-[acyl-carrier-protein] reductase (n-C12:1), EC 1.1.1.100
   H+ + NADPH + 3-oxo-cis-dodec-5-enoyl-[acyl-carrier protein] ⇌ NADP + (R)-3-hydroxy-cis-dodec-5-enoyl-[acyl-carrier protein]  (cytosol)
   Genes: NZ_CP035385_1_1711628_1712359

38. 3-hydroxyacyl-[acyl-carrier-protein] dehydratase (n-C12:1), EC 4.2.1.59, 4.2.1.58, 4.2.1.60, 4.2.1.61
   (R)-3-hydroxy-cis-dodec-5-enoyl-[acyl-carrier protein] → H2O + trans-3-cis-5-dodecenoyl-[acyl-carrier protein]  (cytosol)
   Genes: NZ_CP035385_1_1605070_1604555 or NZ_CP035385_1_828106_828558

39. enoyl-[acyl-carrier-protein] reductase (NADH) (n-C12:1), EC 1.3.1.9
   H+ + NADH + trans-3-cis-5-dodecenoyl-[acyl-carrier protein] ⇌ NAD + cis-dodec-5-enoyl-[acyl-carrier protein]  (cytosol)
   Genes: NZ_CP035385_1_2596320_2597096

40. 3-oxoacyl-[acyl-carrier-protein] synthase (n-C14:1), EC 2.3.1.179, 2.3.1.41
   H+ + Malonyl-acyl-carrierprotein- + cis-dodec-5-enoyl-[acyl-carrier protein] → CO2 + ACP + 3-oxo-cis-myristol-7-eoyl-[acyl-carrier protein]  (cytosol)
   Genes: NZ_CP035385_1_1712845_1714083 or NZ_CP035385_1_3328157_3326952 or NZ_CP035385_1_4512008_4513222

41. 3-oxoacyl-[acyl-carrier-protein] reductase (n-C14:1), EC 1.1.1.100
   H+ + NADPH + 3-oxo-cis-myristol-7-eoyl-[acyl-carrier protein] ⇌ NADP + (R)-3-hydroxy-cis-myristol-7-eoyl-[acyl-carrier protein]  (cytosol)
   Genes: NZ_CP035385_1_1711628_1712359

42. 3-hydroxyacyl-[acyl-carrier-protein] dehydratase (n-C14:1), EC 4.2.1.59, 4.2.1.58, 4.2.1.60, 4.2.1.61
   (R)-3-hydroxy-cis-myristol-7-eoyl-[acyl-carrier protein] → H2O + trans-3-cis-7-myristoleoyl-[acyl-carrier protein]  (cytosol)
   Genes: NZ_CP035385_1_1605070_1604555 or NZ_CP035385_1_828106_828558

43. enoyl-[acyl-carrier-protein] reductase (NADH) (n-C14:1), EC 1.3.1.9
   H+ + NADH + trans-3-cis-7-myristoleoyl-[acyl-carrier protein] ⇌ NAD + Tetradecenoyl-ACP  (cytosol)
   Genes: NZ_CP035385_1_2596320_2597096

44. 3-oxoacyl-[acyl-carrier-protein] synthase (n-C16:1), EC 2.3.1.179, 2.3.1.41
   H+ + Malonyl-acyl-carrierprotein- + Tetradecenoyl-ACP → CO2 + ACP + 3-oxo-cis-palm-9-eoyl-[acyl-carrier protein]  (cytosol)
   Genes: NZ_CP035385_1_1712845_1714083 or NZ_CP035385_1_3328157_3326952 or NZ_CP035385_1_4512008_4513222

45. 3-oxoacyl-[acyl-carrier-protein] reductase (n-C16:1), EC 1.1.1.100
   H+ + NADPH + 3-oxo-cis-palm-9-eoyl-[acyl-carrier protein] ⇌ NADP + (R)-3-hydroxy-cis-palm-9-eoyl-[acyl-carrier protein]  (cytosol)
   Genes: NZ_CP035385_1_1711628_1712359

46. 3-hydroxyacyl-[acyl-carrier-protein] dehydratase (n-C16:1), EC 4.2.1.59, 4.2.1.58, 4.2.1.60, 4.2.1.61
   (R)-3-hydroxy-cis-palm-9-eoyl-[acyl-carrier protein] → H2O + trans-3-cis-9-palmitoleoyl-[acyl-carrier protein]  (cytosol)
   Genes: NZ_CP035385_1_1605070_1604555 or NZ_CP035385_1_828106_828558

47. enoyl-[acyl-carrier-protein] reductase (NADH) (n-C16:1), EC 1.3.1.9
   H+ + NADH + trans-3-cis-9-palmitoleoyl-[acyl-carrier protein] ⇌ NAD + Hexadecenoyl-ACP  (cytosol)
   Genes: NZ_CP035385_1_2596320_2597096

48. 3-oxoacyl-[acyl-carrier-protein] synthase (n-C18:1), EC 2.3.1.179, 2.3.1.41
   H+ + Malonyl-acyl-carrierprotein- + Hexadecenoyl-ACP → CO2 + ACP + 3-oxo-cis-vacc-11-enoyl-[acyl-carrier protein]  (cytosol)
   Genes: NZ_CP035385_1_1712845_1714083 or NZ_CP035385_1_3328157_3326952 or NZ_CP035385_1_4512008_4513222

49. 3-oxoacyl-[acyl-carrier-protein] reductase (n-C18:1), EC 1.1.1.100
   H+ + NADPH + 3-oxo-cis-vacc-11-enoyl-[acyl-carrier protein] ⇌ NADP + (R)-3-hydroxy-cis-vacc-11-enoyl-[acyl-carrier protein]  (cytosol)
   Genes: NZ_CP035385_1_1711628_1712359

50. 3-hydroxyacyl-[acyl-carrier-protein] dehydratase (n-C18:1), EC 4.2.1.59, 4.2.1.58, 4.2.1.60, 4.2.1.61
   (R)-3-hydroxy-cis-vacc-11-enoyl-[acyl-carrier protein] → H2O + trans-3-cis-11-vacceoyl-[acyl-carrier protein]  (cytosol)
   Genes: NZ_CP035385_1_1605070_1604555 or NZ_CP035385_1_828106_828558

51. enoyl-[acyl-carrier-protein] reductase (NADH) (n-C18:1), EC 1.3.1.9
   H+ + NADH + trans-3-cis-11-vacceoyl-[acyl-carrier protein] ⇌ NAD + Octadecenoyl-ACP  (cytosol)
   Genes: NZ_CP035385_1_2596320_2597096

52. b-ketoacyl synthetase (Iso-C14:0), EC 2.3.1.179, 2.3.1.41
   12 H+ + 8 NADPH + 4 Malonyl-acyl-carrierprotein- + Iso-C6:0 ACP → 4 H2O + 4 CO2 + 8 NADP + 4 ACP + Iso-C14:0 ACP  (cytosol)
   Genes: NZ_CP035385_1_1712845_1714083 or NZ_CP035385_1_3328157_3326952 or NZ_CP035385_1_4512008_4513222

53. b-ketoacyl synthetase (Iso-C15:0), EC 2.3.1.179, 2.3.1.41
   12 H+ + 8 NADPH + 4 Malonyl-acyl-carrierprotein- + Iso-C7:0 ACP → 4 H2O + 4 CO2 + 8 NADP + 4 ACP + iso-C15:0 ACP  (cytosol)
   Genes: NZ_CP035385_1_1712845_1714083 or NZ_CP035385_1_3328157_3326952 or NZ_CP035385_1_4512008_4513222

54. b-ketoacyl synthetase (C15:0), EC 2.3.1.179, 2.3.1.41
   15 H+ + 10 NADPH + 5 Malonyl-acyl-carrierprotein- + Fatty Acid (n-C5:0 ACP) → 5 H2O + 5 CO2 + 10 NADP + 5 ACP + pentadecanoyl-ACP (n-C15:0ACP)  (cytosol)
   Genes: NZ_CP035385_1_1712845_1714083 or NZ_CP035385_1_3328157_3326952 or NZ_CP035385_1_4512008_4513222

55. b-ketoacyl synthetase (Iso-C16:0), EC 2.3.1.179, 2.3.1.41
   15 H+ + 10 NADPH + 5 Malonyl-acyl-carrierprotein- + Iso-C6:0 ACP → 5 H2O + 5 CO2 + 10 NADP + 5 ACP + Iso-C16:0 ACP  (cytosol)
   Genes: NZ_CP035385_1_1712845_1714083 or NZ_CP035385_1_3328157_3326952 or NZ_CP035385_1_4512008_4513222

56. b-ketoacyl synthetase (C17:0), EC 2.3.1.179, 2.3.1.41
   18 H+ + 12 NADPH + 6 Malonyl-acyl-carrierprotein- + Fatty Acid (n-C5:0 ACP) → 6 H2O + 6 CO2 + 12 NADP + 6 ACP + heptadecanoyl-ACP (n-C17:0ACP)  (cytosol)
   Genes: NZ_CP035385_1_1712845_1714083 or NZ_CP035385_1_3328157_3326952 or NZ_CP035385_1_4512008_4513222

Genes: NZ_CP035385_1_2596320_2597096, NZ_CP035385_1_2785004_2783322, NZ_CP035385_1_1605070_1604555, NZ_CP035385_1_828106_828558, NZ_CP035385_1_1711628_1712359, NZ_CP035385_1_1709717_1710667, NZ_CP035385_1_1712845_1714083, NZ_CP035385_1_3328157_3326952, NZ_CP035385_1_4512008_4513222

Subsystem: (5Z)-dodecenoate biosynthesis I